Monobactam biosynthesis - Salmonella enterica subsp. enterica serovar Tennessee
KEGG pathway senc00261
Organism: Salmonella enterica subsp. enterica serovar Tennessee (Prokaryotes > Bacteria > Enterobacteria > Salmonella)
The steps and any description are KEGG's general ones. This genome's genes are matched to them by orthology.
Class: Metabolism > Biosynthesis of other secondary metabolites

Reactions:
  L-Aspartate => 4-Phospho-L-aspartate. ATP + L-Aspartate <=> ADP + 4-Phospho-L-aspartate (R00480, EC 2.7.2.4). Catalysed by aspartate kinase: SEET0819_04915; bifunctional aspartokinase / homoserine dehydrogenase 1: thrA (SEET0819_06910); bifunctional aspartokinase / homoserine dehydrogenase 2: metL (SEET0819_04350).
  Sulfate => Adenylyl sulfate. ATP + Sulfate <=> Diphosphate + Adenylyl sulfate (R00529, EC 2.7.7.4). Catalysed by sulfate adenylyltransferase subunit 1: cysN (SEET0819_21505); sulfate adenylyltransferase subunit 2: SEET0819_21510.
  Pyruvate + L-Aspartate 4-semialdehyde => (2S,4S)-4-Hydroxy-2,3,4,5-tetrahydrodipicolinate. L-Aspartate 4-semialdehyde + Pyruvate <=> (2S,4S)-4-Hydroxy-2,3,4,5-tetrahydrodipicolinate + H2O (R10147, EC 4.3.3.7). Catalysed by 4-hydroxy-tetrahydrodipicolinate synthase: SEET0819_19895.
  (2S,4S)-4-Hydroxy-2,3,4,5-tetrahydrodipicolinate => 2,3,4,5-Tetrahydrodipicolinate. 2,3,4,5-Tetrahydrodipicolinate + NAD+ + H2O <=> (2S,4S)-4-Hydroxy-2,3,4,5-tetrahydrodipicolinate + NADH + H+ (R04198, EC 1.17.1.8). Catalysed by 4-hydroxy-tetrahydrodipicolinate reductase: SEET0819_07215.
  (2S,4S)-4-Hydroxy-2,3,4,5-tetrahydrodipicolinate => 2,3,4,5-Tetrahydrodipicolinate. 2,3,4,5-Tetrahydrodipicolinate + NADP+ + H2O <=> (2S,4S)-4-Hydroxy-2,3,4,5-tetrahydrodipicolinate + NADPH + H+ (R04199, EC 1.17.1.8). Catalysed by 4-hydroxy-tetrahydrodipicolinate reductase: SEET0819_07215.

Other genes on the map:
  SEET0819_01285: aspartate-semialdehyde dehydrogenase [K00133; EC 1.2.1.11]
